Starch and sucrose metabolism in Escherichia coli TW00353
Subsystem of AGORA2 Escherichia coli TW00353, a genome-scale metabolic model of Escherichia coli TW00353, version 2.01. It holds 20 reactions and 14 genes.

reaction | equation | compartment | EC | gene rule | PMID
Amylomaltase (maltotriose) | Maltose + maltotriose => D-glucose + Maltotetraose | cytosol | 2.4.1.25 | BD92_RS05360 | -
Maltose phosphorylase | Maltose + phosphate <=> beta D-Glucose 1-phosphate + D-glucose | cytosol | 2.4.1.8 | BD92_RS15565 and BD92_RS15565 | -
alpha,alpha-Trehalose:orthophosphate beta-D-glucosyltransferase | phosphate + Trehalose <=> beta D-Glucose 1-phosphate + D-glucose | cytosol | 2.4.1.64 | BD92_RS15565 and BD92_RS15565 | -
Amylomaltase (maltotetraose) | Maltose + Maltotetraose => D-glucose + maltopentaose | cytosol | 2.4.1.25 | BD92_RS05360 | -
Amylomaltase (maltopentaose) | Maltose + maltopentaose => D-glucose + Maltohexaose | cytosol | 2.4.1.25 | BD92_RS05360 | -
Amylomaltase (maltohexaose) | Maltose + Maltohexaose => D-glucose + maltoheptaose | cytosol | 2.4.1.25 | BD92_RS05360 | -
Maltodextrin phosphorylase (maltoheptaose) | maltoheptaose + phosphate <=> D-Glucose 1-phosphate + Maltohexaose | cytosol | 2.4.1.1 | BD92_RS05355 | -
Maltodextrin phosphorylase (maltopentaose) | maltopentaose + phosphate <=> D-Glucose 1-phosphate + Maltotetraose | cytosol | 2.4.1.1 | BD92_RS05355 | -
Maltodextrin phosphorylase (maltohexaose) | Maltohexaose + phosphate <=> D-Glucose 1-phosphate + maltopentaose | cytosol | 2.4.1.1 | BD92_RS05355 | -
1,4-beta-D-Glucan glucohydrolase, reversible | cellobiose + H2O <=> 2 beta D-glucose | cytosol | 3.2.1.21 | BD92_RS11595 | -
glycogen synthase (ADPGlc) | ADP alpha-D-glucoside(2-) => ADP + Glycogen + H+ | cytosol | 2.4.1.21 | BD92_RS05300 | -
glycogen phosphorylase | Glycogen + phosphate => D-Glucose 1-phosphate | cytosol | - | BD92_RS05355 or BD92_RS05305 | -
Alpha-Glucosidase | H2O + Maltose => 2 D-glucose | cytosol | 3.2.1.20 | BD92_RS20490 | -
maltose-6-phosphate hydrolase | H2O + Maltose 6-phosphate => D-Glucose 6-phosphate + D-glucose | cytosol | 3.2.1.122 | - | -
alpha,alpha-trehalose-phosphate synthase (UDP-forming) | D-Glucose 6-phosphate + UDPglucose => H+ + alpha,alpha-Trehalose 6-phosphate + UDP | cytosol | 2.4.1.15 | BD92_RS13020 | -
trehalose-6-phosphate hydrolase | H2O + alpha,alpha-Trehalose 6-phosphate => D-Glucose 6-phosphate + D-glucose | cytosol | 3.2.1.93 | BD92_RS01205 | -
trehalose-phosphatase | H2O + alpha,alpha-Trehalose 6-phosphate => phosphate + Trehalose | cytosol | 3.1.3.12 | BD92_RS13015 | -
Alpha, Alpha-Trehalase | H2O + Trehalose => 2 D-glucose | cytosol | 3.2.1.28 | BD92_RS16155 or BD92_RS04860 | -
maltose O-acetyltransferase | Acetyl-CoA + Maltose <=> Acetyl-maltose + CoA | cytosol | 2.3.1.79 | BD92_RS20210 | -
UDPglucose Pyrophosphohydrolase | H2O + UDPglucose => D-Glucose 1-phosphate + 2 H+ + UMP | cytosol | 3.6.1.45, 3.6.1.8, 3.6.1.9 | BD92_RS20105 | -

Genes: BD92_RS05360, BD92_RS11595, BD92_RS05355, BD92_RS05305, BD92_RS05300, BD92_RS20490, BD92_RS20210, BD92_RS15565, BD92_RS01205, BD92_RS13015, BD92_RS13020, BD92_RS16155, BD92_RS04860, BD92_RS20105